Pathway: Sulfur cycle - Methanosarcina flavescens
KEGG pathway mfz01320
Organism: Methanosarcina flavescens (Prokaryotes > Archaea > Methanobacteriota > Methanosarcina)
Derived from the reference map by orthology, which does not show that the pathway is active here.
Class: Pathway map

Reactions
3'-Phosphoadenylyl sulfate => Sulfite. Thioredoxin + 3'-Phosphoadenylyl sulfate <=> Thioredoxin disulfide + Sulfite + Adenosine 3',5'-bisphosphate (R02021, EC 1.8.4.8). Catalysed by phosphoadenosine phosphosulfate reductase: AOB57_000450, AOB57_006565.
Hydrogen sulfide => L-Cysteine. O-Acetyl-L-serine + Hydrogen sulfide <=> L-Cysteine + Acetate (R00897, EC 2.5.1.47). Catalysed by cysteine synthase: cysK (AOB57_000605).

Modules complete in this genome
Cysteine biosynthesis, serine => cysteine (M00021)
